PEP-dependent transporter in an organism or community that the file does not name
Subsystem of SRR9275246.asm1 (Gibbons-Lab/2021_microbiome_course_data), a genome-scale metabolic model of an organism or community that the file does not name. It holds 5 reactions and 6 genes.
The model file names no subsystems; reactions are grouped by the subsystem or pathway that their identifiers have in BiGG, VMH, KEGG or MetaCyc, so a group may be only a fragment of its pathway.

- Cellobiose [extracellular space] + 2 H+ [cytosol] + Phosphoenolpyruvate [cytosol] -> Cellobiose 6 phosphate C12H21O14P [cytosol] + Pyruvate [cytosol]. CELLBpts_2, encoded by k141_25_11 or (k141_25_10 and k141_25_11).
- Diacetylchitobiose [extracellular space] + Phosphoenolpyruvate [cytosol] -> Diacetylchitobiose-6-phosphate [cytosol] + Pyruvate [cytosol]. DACHpts, encoded by k141_25_11.
- L-fuculose [extracellular space] + Phosphoenolpyruvate [cytosol] -> L-Fuculose 1-phosphate [cytosol] + Pyruvate [cytosol]. FUCpts, no gene assigned.
- Alpha D-glucose [extracellular space] + Phosphoenolpyruvate [cytosol] -> Alpha-D-glucose 6 phosphate [cytosol] + Pyruvate [cytosol]. GLCADpts, encoded by k141_13_6 or k141_19_20 or (k141_13_6 and k141_13_7).
- Phosphoenolpyruvate [cytosol] + D-Sorbitol [extracellular space] -> Pyruvate [cytosol] + D-Sorbitol 6-phosphate [cytosol]. D-sorbitol transport via PEP:Pyr PTS, encoded by k141_25_25.